One subsystem of Synechocystis sp. PCC 6803_GCF_000009725.1.seed (wupeng1998/PEAR), a genome-scale metabolic model of Synechocystis sp. PCC 6803: 15 reactions and 7 genes.
The model file names no subsystems; reactions are grouped by the subsystem or pathway that their identifiers have in BiGG, VMH, KEGG or MetaCyc, so a group may be only a fragment of its pathway.

1. ATP:pantothenate 4'-phosphotransferase, EC 2.7.1.33
   ATP + PAN => ADP + H+ + 4-phosphopantothenate  (cytosol)
   Genes: WP_010872745.1

2. (R)-4'-Phosphopantothenate:L-cysteine ligase, EC 6.3.2.5
   CTP + L-Cysteine + 4-phosphopantothenate => PPi + CMP + 2 H+ + (R)-4'-Phosphopantothenoyl-L-cysteine  (cytosol)
   Genes: WP_010872571.1

3. N-[(R)-4'-Phosphopantothenoyl]-L-cysteine carboxy-lyase, EC 4.1.1.36
   H+ + (R)-4'-Phosphopantothenoyl-L-cysteine => CO2 + Phosphopantetheine  (cytosol)
   Genes: WP_010872571.1

4. ATP:pantetheine-4'-phosphate adenylyltransferase, EC 2.7.7.3
   ATP + Phosphopantetheine => PPi + Dephospho-CoA  (cytosol)
   Genes: WP_010873765.1

5. ATP:dephospho-CoA 3'-phosphotransferase, EC 2.7.1.24
   ATP + Dephospho-CoA => ADP + CoA + H+  (cytosol)
   Genes: WP_010874096.1

6. (R)-4'-Phosphopantothenate:L-cysteine ligase, EC 6.3.2.5, 6.3.2.51
   ATP + L-Cysteine + 4-phosphopantothenate => PPi + AMP + 2 H+ + (R)-4'-Phosphopantothenoyl-L-cysteine  (cytosol)
   Genes: WP_010872571.1

7. ATP:pantothenate 4'-phosphotransferase, EC 2.7.1.33
   ATP + N-Pantothenoylcysteine => ADP + H+ + (R)-4'-Phosphopantothenoyl-L-cysteine  (cytosol)
   Genes: WP_010872745.1

8. ATP:pantothenate 4'-phosphotransferase, EC 2.7.1.33, 2.7.1.34
   ATP + Pantetheine => ADP + H+ + Phosphopantetheine  (cytosol)
   Genes: WP_010872745.1

9. 2,3-Dihydroxy-3-methylbutanoate:NADP+ oxidoreductase (isomerizing), EC 1.1.1.86
   NADPH + H+ + ALCTT <=> NADP + 2,3-Dihydroxy-isovalerate  (cytosol)
   Genes: WP_014407160.1

10. 2,3-Dihydroxy-3-methylbutanoate hydro-lyase, EC 4.2.1.9
   2,3-Dihydroxy-isovalerate => H2O + 3-Methyl-2-oxobutanoate  (cytosol)
   Genes: WP_010874288.1

11. 5,10-Methylenetetrahydrofolate:3-methyl-2-oxobutanoate hydroxymethyltransferase, EC 2.1.2.11
   H2O + 3-Methyl-2-oxobutanoate + 5-10-Methylenetetrahydrofolate <=> Tetrahydrofolate + 2-Dehydropantoate  (cytosol)
   Genes: WP_010874037.1

12. (R)-Pantoate:NADP+ 2-oxidoreductase, EC 1.1.1.169
   NADPH + H+ + 2-Dehydropantoate => NADP + Pantoate  (cytosol)

13. ATP:(R)-pantoate 4-phosphotransferase, EC 2.7.1.169
   ATP + Pantoate => ADP + H+ + (2R)-2-hydroxy-3,3-dimethyl-4-(phosphonatooxy)butanoate  (cytosol)

14. (R)-4-phosphopantoate:beta-alanine ligase (AMP-forming), EC 6.3.2.36
   (2R)-2-hydroxy-3,3-dimethyl-4-(phosphonatooxy)butanoate + ATP + beta-Alanine => PPi + AMP + 2 H+ + 4-phosphopantothenate  (cytosol)

15. CoA:apo-[acyl-carrier-protein] pantetheinephosphotransferase, EC 2.7.8.-, 2.7.8.7
   CoA + apo-ACP => Adenosine 3-5-bisphosphate + ACP  (cytosol)

Subsystem: Pantothenate and CoA biosynthesis